Phenylalanine, tyrosine and tryptophan biosynthesis in Lactiplantibacillus plantarum ZJ316
Subsystem of 1284663.3 (emmamglass/Bacterial_Pathogens_GENRE_Database), a genome-scale metabolic model of Lactiplantibacillus plantarum ZJ316. It holds 22 reactions and 30 genes.
The model file names no subsystems; reactions are grouped by the subsystem or pathway that their identifiers have in BiGG, VMH, KEGG or MetaCyc, so a group may be only a fragment of its pathway.
Gene identifiers with a prefix, such as yhi:D5F51_15040, appear to be sequence matches in KEGG and can belong to other species.

- Pretyrosine + H+ → H2O + CO2 + L-Phenylalanine in the cytosol. L-Arogenate hydro-lyase (decarboxylating) (EC 4.2.1.51, 4.2.1.91), encoded by yhi:D5F51_15040 or ful:C4N20_13790 or dho:Dia5BBH33_14200 or bbay:A4V04_08065 or fcn:FN3523_0175.
- Shikimate + ATP ⇌ 3-phosphoshikimate + ADP + H+ in the cytosol. ATP:shikimate 3-phosphotransferase (EC 2.7.1.71), encoded by lpt:zj316_1991.
- Phosphoenolpyruvate + 3-phosphoshikimate → 5-O--1-Carboxyvinyl-3-phosphoshikimate + Phosphate in the cytosol. 3-Phosphoshikimate 1-Carboxyvinyltransferase (EC 2.5.1.19), encoded by lpt:zj316_1993.
- 5-O--1-Carboxyvinyl-3-phosphoshikimate → Chorismate + Phosphate in the cytosol. Chorismate Synthase (EC 4.2.3.5), encoded by lpj:JDM1_1701.
- L-Glutamine + Chorismate → Pyruvate + L-Glutamate + H+ + Anthranilate in the cytosol. ANS (EC 4.1.3.27), encoded by lpt:zj316_1649 or bba:Bd0234 or lpl:lp_1653.
- Anthranilate + PRPP → N-5-phosphoribosyl-anthranilate + PPi + H+ in the cytosol. ANPRT (EC 2.4.2.18), encoded by lpj:JDM1_1389 or daa:AKL17_1428.
- N-5-phosphoribosyl-anthranilate ⇌ 1-(2-carboxyphenylamino)-1-deoxyribulose 5-phosphate in the cytosol. Pra Isomerase (EC 5.3.1.24), encoded by lpl:lp_1656.
- H+ + 1-(2-carboxyphenylamino)-1-deoxyribulose 5-phosphate → H2O + CO2 + Indoleglycerol phosphate in the cytosol. 1-(2-Carboxyphenylamino)-1-deoxy-D-ribulose-5-phosphate (EC 4.1.1.48), encoded by lpt:zj316_1652.
- Indoleglycerol phosphate ⇌ Glyceraldehyde3-phosphate + indol in the cytosol. (1S,2R)-1-C-(Indol-3-Yl)Glycerol 3-Phosphate D-Glyceraldehyde-3-Phosphate-Lyase (EC 4.1.2.8, 4.2.1.20), encoded by lpj:JDM1_1392 or lpt:zj316_1655.
- L-Serine + indol → L-Tryptophan + H2O in the cytosol. L-Serine hydro-lyase (adding indoleglycerol-phosphate) (EC 4.2.1.122, 4.2.1.20), encoded by lpj:JDM1_1392 or lpt:zj316_1655.
- NH3 + Chorismate → H2O + Pyruvate + H+ + Anthranilate in the cytosol. Chorismate Pyruvate-Lyase (Amino-Accepting; Anthranilate-Forming) (EC 4.1.3.27), encoded by lpt:zj316_1649 or bba:Bd0234 or lpl:lp_1653.
- Chorismate → Prephenate in the cytosol. Chorismate Mutase (EC 5.4.99.5), encoded by lbh:Lbuc_0240.
- Prephenate + H+ → Phenylpyruvate + H2O + CO2 in the cytosol. Prephenate Dehydratase (EC 4.2.1.51, 4.2.1.91), encoded by yhi:D5F51_15040 or ful:C4N20_13790 or dho:Dia5BBH33_14200 or bbay:A4V04_08065 or fcn:FN3523_0175.
- NAD + Prephenate → NADH + CO2 + p-hydroxyphenylpyruvate in the cytosol. Prephenate Dehydrogenase (EC 1.3.1.12), encoded by lpt:zj316_1992.
- Oxaloacetate + Pretyrosine ⇌ L-Aspartate + Prephenate in the cytosol. L-arogenate:2-oxoglutarate aminotransferase (EC 2.6.1.57, 2.6.1.78), encoded by mdv:C5Q96_00430.
- NADP + Shikimate ⇌ NADPH + H+ + 3-Dehydroshikimate in the cytosol. Shikimate 5-Dehydrogenase (EC 1.1.1.25, 1.1.1.282), encoded by lpt:zj316_1119 or lpt:zj316_0126 or puv:PUV_21100 or msu:MS0133 or lpt:zj316_0123 or lpj:JDM1_2790.
- 5-Dehydroquinate ⇌ 3-Dehydroshikimate + H2O in the cytosol. 3-DEHYDROQUINATE-DEHYDRATASE-RXN (EC 4.2.1.10), encoded by lpt:zj316_2679 or lpt:zj316_0122 or puv:PUV_21100.
- NAD + Shikimate ⇌ NADH + H+ + 3-Dehydroshikimate in the cytosol. shikimate:NAD+ 3-oxidoreductase (EC 1.1.1.-, 1.1.1.282), encoded by lpt:zj316_0126 or lpj:JDM1_2790.
- Quinate + NADP ⇌ NADPH + H+ + 5-Dehydroquinate in the cytosol. L-quinate:NADP+ 3-oxidoreductase (EC 1.1.1.282), encoded by lpt:zj316_0126 or lpj:JDM1_2790.
- Quinate + NAD ⇌ 5-Dehydroquinate + NADH + H+ in the cytosol. L-Quinate:Nad+ 3-Oxidoreductase (EC 1.1.1.24, 1.1.1.282), encoded by lpt:zj316_0126 or lpj:JDM1_2790.
- H2O + Phosphoenolpyruvate + D-Erythrose4-phosphate → DAHP + Phosphate in the cytosol. Dahpsyn-Rxn.N (EC 2.5.1.54, 4.1.2.15), encoded by lpl:lp_1085.
- DAHP → Phosphate + 5-Dehydroquinate in the cytosol. 3-Dehydroquinate-Synthase-Rxn.D (EC 4.2.3.4), encoded by lpt:zj316_1121.